1403336.3 (emmamglass/PATHGENN): Pyruvate metabolism
Organism: Porphyromonas gingivalis AJW4
5 reactions and 9 genes.
The model file names no subsystems; reactions are grouped by the subsystem or pathway that their identifiers have in BiGG, VMH, KEGG or MetaCyc, so a group may be only a fragment of its pathway.
Gene identifiers with a prefix, such as pgt:PGTDC60_2171, appear to be sequence matches in KEGG and can belong to other species.

1. Glyoxalase Ii, EC 3.1.2.6
   (R)-S-Lactoylglutathione + H2O ⇌ GSH + D-Lactate + H+  (cytosol)
   Genes: pgt:PGTDC60_2171 or dge:Dgeo_2681 or pgi:PG_1571 or bpro:PMF13cell1_03365 or fba:FIC_01582

2. (R)-S-Lactoylglutathione methylglyoxal-lyase (isomerizing), EC 4.4.1.5
   (R)-S-Lactoylglutathione ⇌ GSH + 2-Oxopropanal  (cytosol)
   Genes: pgn:PGN_0773

3. Acetyl-CoA hydrolase, EC 3.1.2.1
   H2O + Acetyl-CoA → CoA + Acetate + H+  (cytosol)
   Genes: lbi:LEPBI_I0851

4. Malate Dehydrogenase (Oxaloacetate Decarboxylating) (Nadp+), EC 1.1.1.40
   NADP + L-Malate ⇌ NADPH + CO2 + Pyruvate  (cytosol)
   Genes: pgt:PGTDC60_1391

5. Ppdk, EC 2.7.9.1
   ATP + Phosphate + Pyruvate → PPi + AMP + Phosphoenolpyruvate + 2 H+  (cytosol)
   Genes: pgt:PGTDC60_0938